formaldehydeassimilationIII(dihydroxyacetonecycle) in an organism or community that the file does not name
Subsystem of PlantCoreMetabolism v2.0.0 (corihart/Thesis_code), a genome-scale metabolic model of an organism or community that the file does not name. It holds 16 reactions.

reaction | equation | compartment | EC | gene rule | PMID
F16ALDOLASE_RXN_p: F16ALDOLASE-RXN:Fructose-bisphosphate aldolase | FRUCTOSE-16-DIPHOSPHATE <-> DIHYDROXY-ACETONE-PHOSPHATE + Glyceraldehyde3-phosphate | plastid | 4.1.2.13 | - | -
TRIOSEPISOMERIZATION_RXN_p: TRIOSEPISOMERIZATION-RXN:Triosephosphate isomerase | Glyceraldehyde3-phosphate <-> DIHYDROXY-ACETONE-PHOSPHATE | plastid | 5.3.1.1 | - | -
1TRANSKETO_RXN_p: 1TRANSKETO-RXN:Transketolase | Glyceraldehyde3-phosphate + D-SEDOHEPTULOSE-7-P <-> RIBOSE_5P + XYLULOSE-5-PHOSPHATE | plastid | 2.2.1.1 | - | -
RIB5PISOM_RXN_p: RIB5PISOM-RXN:Ribose 5-phosphate epimerase | RIBOSE_5P <-> RIBULOSE-5P | plastid | 5.3.1.6 | - | -
RIBULP3EPIM_RXN_p: RIBULP3EPIM-RXN:ribulose phosphate 3-epimerase | RIBULOSE-5P <-> XYLULOSE-5-PHOSPHATE | plastid | 5.1.3.1 | - | -
2TRANSKETO_RXN_p: 2TRANSKETO-RXN:Transketolase | ERYTHROSE-4P + XYLULOSE-5-PHOSPHATE <-> FRUCTOSE-6P + Glyceraldehyde3-phosphate | plastid | 2.2.1.1 | - | -
TRANSALDOL_RXN_p: TRANSALDOL-RXN:Transaldolase | Glyceraldehyde3-phosphate + D-SEDOHEPTULOSE-7-P <-> ERYTHROSE-4P + FRUCTOSE-6P | plastid | 2.2.1.2 | - | -
GAPOXNPHOSPHN_RXN_p: GAPOXNPHOSPHN-RXN:Glyceraldehyde 3-phosphate dehydrogenase (phosphorylating) | NAD + Glyceraldehyde3-phosphate + Pi <-> 1,3-Bisphospho-D-glycerate + NADH + H+ | plastid | 1.2.1.12 | - | -
PHOSGLYPHOS_RXN_p: PHOSGLYPHOS-RXN:Phosphoglycerate kinase | 0.1 H+ + 0.1 aATP + 3-Phosphoglycerate + 0.9 ATP <-> 1,3-Bisphospho-D-glycerate + 0.2 aADP + 0.8 ADP | plastid | 2.7.2.3 | - | -
F16ALDOLASE_RXN_c: F16ALDOLASE-RXN:Fructose-bisphosphate aldolase | FRUCTOSE-16-DIPHOSPHATE <-> Glyceraldehyde3-phosphate + DIHYDROXY-ACETONE-PHOSPHATE | cytoplasm | 4.1.2.13 | - | -
TRIOSEPISOMERIZATION_RXN_c: TRIOSEPISOMERIZATION-RXN:Triosephosphate isomerase | Glyceraldehyde3-phosphate <-> DIHYDROXY-ACETONE-PHOSPHATE | cytoplasm | 5.3.1.1 | - | -
GAPOXNPHOSPHN_RXN_c: GAPOXNPHOSPHN-RXN:Glyceraldehyde 3-phosphate dehydrogenase (phosphorylating) | Glyceraldehyde3-phosphate + 0.3 aPi + 0.7 Pi + NAD <-> 1.3 H+ + 1,3-Bisphospho-D-glycerate + NADH | cytoplasm | 1.2.1.12 | - | -
PHOSGLYPHOS_RXN_c: PHOSGLYPHOS-RXN:Phosphoglycerate kinase | 0.65 ATP + 0.35 aATP + 0.15 H+ + 3-Phosphoglycerate <-> 1,3-Bisphospho-D-glycerate + 0.5 ADP + 0.5 aADP | cytoplasm | 2.7.2.3 | - | -
RIBULP3EPIM_RXN_c: RIBULP3EPIM-RXN:ribulose phosphate 3-epimerase | RIBULOSE-5P <-> XYLULOSE-5-PHOSPHATE | cytoplasm | 5.1.3.1 | - | -
F16BDEPHOS_RXN_c: F16BDEPHOS-RXN:Fructose-bisphosphatase | H2O + 0.3 H+ + FRUCTOSE-16-DIPHOSPHATE -> FRUCTOSE-6P + 0.7 Pi + 0.3 aPi | cytoplasm | 3.1.3.11 | - | -
F16BDEPHOS_RXN_p: F16BDEPHOS-RXN:Fructose-bisphosphatase | H2O + FRUCTOSE-16-DIPHOSPHATE -> Pi + FRUCTOSE-6P | plastid | 3.1.3.11 | - | -